Cardiolipin Biosynthesis CL(a-13:0/i-24:0/18:2(9Z,11Z)/i-15:0) (SMP0048809, PW049717)

Organism: Homo sapiens
Category: Disease

Reactions and transport:
1. NADH + Dihydroxyacetone phosphate + Hydrogen Ion => NAD + Glycerol 3-phosphate; catalysed by Glycerol-3-phosphate dehydrogenase [NAD(+)], cytoplasmic (GPD1)
2. Anteisotridecanoyl-CoA + Glycerol 3-phosphate => Coenzyme A + LPA(a-13:0/0:0); catalysed by Glycerol-3-phosphate acyltransferase 1, mitochondrial (GPAM)
3. Isotetracosanoyl-CoA + LPA(a-13:0/0:0) => Coenzyme A + PA(a-13:0/i-24:0); catalysed by 1-acyl-sn-glycerol-3-phosphate acyltransferase epsilon (AGPAT5)
4. PA(a-13:0/i-24:0) + Cytidine triphosphate => CDP-DG(a-13:0/i-24:0) + Pyrophosphate; catalysed by Phosphatidate cytidylyltransferase 2 (CDS2); EC 2.7.7.41
5. CDP-DG(a-13:0/i-24:0) + Glycerol 3-phosphate => Cytidine monophosphate + PGP(a-13:0/i-24:0); catalysed by CDP-diacylglycerol--glycerol-3-phosphate 3-phosphatidyltransferase, mitochondrial (PGS1); EC 2.7.8.5
6. Water + PGP(a-13:0/i-24:0) => PG(a-13:0/i-24:0) + Phosphate; catalysed by Phosphatidylglycerophosphatase and protein-tyrosine phosphatase 1 (PTPMT1)
7. CDP-DG(18:2(9Z,11Z)/i-15:0) + PG(a-13:0/i-24:0) => Cytidine monophosphate + CL(a-13:0/i-24:0/18:2(9Z,11Z)/i-15:0); catalysed by Cardiolipin synthase (CRLS1)

Linked pathways:
Glycolysis via Dihydroxyacetone phosphate

Proteins:
Phosphatidate cytidylyltransferase 2 (CDS2, O95674); Cardiolipin synthase (CRLS1, Q9UJA2); CDP-diacylglycerol--glycerol-3-phosphate 3-phosphatidyltransferase, mitochondrial (PGS1, Q32NB8); Glycerol-3-phosphate acyltransferase 1, mitochondrial (GPAM, Q9HCL2); Glycerol-3-phosphate dehydrogenase [NAD(+)], cytoplasmic (GPD1, P21695); Phosphatidylglycerophosphatase and protein-tyrosine phosphatase 1 (PTPMT1, Q8WUK0); 1-acyl-sn-glycerol-3-phosphate acyltransferase epsilon (AGPAT5, Q9NUQ2)

Metabolites:
Anteisotridecanoyl-CoA; CDP-DG(18:2(9Z,11Z)/i-15:0); CDP-DG(a-13:0/i-24:0); CL(a-13:0/i-24:0/18:2(9Z,11Z)/i-15:0); Coenzyme A; Cytidine monophosphate; Cytidine triphosphate; Dihydroxyacetone phosphate; Glycerol 3-phosphate; Hydrogen Ion; Isotetracosanoyl-CoA; LPA(a-13:0/0:0); NAD; NADH; PA(a-13:0/i-24:0); PG(a-13:0/i-24:0); PGP(a-13:0/i-24:0); Phosphate; Pyrophosphate; Water

Description:
Cardiolipin (CL) is an important component of the inner mitochondrial membrane where it constitutes about 20% of the total lipid composition. It is essential for the optimal function of numerous enzymes that are involved in mitochondrial energy metabolism. (Wikipedia) Cardiolipin biosynthesis occurs mainly in the mitochondria, but there also exists an alternative synthesis route for CDP-diacylglycerol that takes place in the endoplasmic reticulum. This second route may supplement this pathway. All membrane-localized enzymes are coloured dark green in the image. First, dihydroxyacetone phosphate (or glycerone phosphate) from glycolysis is used by the cytosolic enzyme glycerol-3-phosphate dehydrogenase [NAD(+)] to synthesize sn-glycerol 3-phosphate. Second, the mitochondrial outer membrane enzyme glycerol-3-phosphate acyltransferase esterifies an acyl-group to the sn-1 position of sn-glycerol 3-phosphate to form 1-acyl-sn-glycerol 3-phosphate (lysophosphatidic acid or LPA). Third, the enzyme 1-acyl-sn-glycerol-3-phosphate acyltransferase converts LPA into phosphatidic acid (PA or 1,2-diacyl-sn-glycerol 3-phosphate) by esterifying an acyl-group to the sn-2 position of the glycerol backbone. PA is then transferred to the inner mitochondrial membrane to continue cardiolipin synthesis. Fourth, magnesium-dependent phosphatidate cytidylyltransferase catalyzes the conversion of PA into CDP-diacylglycerol. Fifth, CDP-diacylglycerol--glycerol-3-phosphate 3-phosphatidyltransferase synthesizes phosphatidylglycerophosphate (PGP). Sixth, phosphatidylglycerophosphatase and protein-tyrosine phosphatase dephosphorylates PGP to form phosphatidylglycerol (PG). Last, cardiolipin synthase catalyzes the synthesis of cardiolipin by transferring a phosphatidyl group from a second CDP-diacylglycerol to PG. It requires a divalent metal cation cofactor. Newly synthesized cardiolipins undergo remodeling, a process carried out by the enzyme tafazzin. A mutated tafazzin gene disrupts this post-synthetic remodeling and causes Barth syndrome (BTHS), an X-linked human disease (PMID: 16973164). BTHS patients seem to lack acyl specificity and consequently, many potential cardiolipin species can exist (PMID: 16226238).

References:
PMID 16678169, PMID 21173190, PMID 22409430, PMID 18238778, PMID 16460752, PMID 24549054, PMID 7772607, PMID 14702039, PMID 17974005